# Vancomycin resistance - Halomonas sp. A020
KEGG pathway haaz01502
Organism: Halomonas sp. A020 (Prokaryotes > Bacteria > other Gammaproteobacteria > Halomonas)
The steps and any description are KEGG's general ones. This genome's genes are matched to them by orthology.
Class: Human Diseases > Drug resistance: antimicrobial

Vancomycin (VCM) is a glycopeptide antibiotic agent that inhibits the synthesis of peptidolgycan in the production of bacterial cell walls. It is active in most Gram-positive bacteria and acts by binding to the D-Ala-D-Ala C-terminus of pentapeptide, thus blocking the addition of subunits to the peptidoglycan backbone. The resistance to VCM was first described among enterococci in the late 1980s in Europe. Subsequently, vancomycin-resistant enteococci (VRE) have been observed in many countries. The genes encoding resistance are carried on plasmids that can tranfer themselves from cell to cell and on tranponsons that can jump from plamids to the chromosome. Up to now, at least six resistance operon types are characterized, namely VanA, VanB, VanC, VanD, VanE and VanG. The VanA and VanB operons are detected on plasmids or in the chromosome, whereas the rest are found in the chromosome. In addition, Streptomyces, which is non-pathogenic, non-glycopeptide-producing actinomycete, also shows high-level resistance to VCM. In Streptomyces, novel genes (vanK and vanJ) are characterized with no counterparts found in the resistance clusters of pathogenic bacteria. The expression of vancomycin resistance pathway is induced by the VanS-VanR two component system, and D-Ala-D-Lac or D-Ala-D-Ser dipsipeptides are formed in place of D-Ala-D-Ala dipeptide. Thus, VCM cannot bind to pentadepsipeptide[D-Lac] or pentadepsipeptide[D-Ser]. The D-Ala-D-Lac variation shows high levels of resistance to VCM, especially in VanA type, wheras the D-Ala-D-Ser variation shows low levels of resistance. The modified pepidoglycan can interact with cross-linking enzymes (PBPs), thus cell wall is successfully formed.

Genes:
ddlB (HaloA020_33450): (GenBank) D-alanine--D-alanine ligase [K01921; EC 6.3.2.4]
alr (HaloA020_03070): (GenBank) alanine racemase [K01775; EC 5.1.1.1]
murF (HaloA020_33510): (GenBank) UDP-N-acetylmuramoyl-tripeptide--D-alanyl-D-alanine ligase [K01929; EC 6.3.2.10]
mraY (HaloA020_33500): (GenBank) phospho-N-acetylmuramoyl-pentapeptide-transferase [K01000; EC 2.7.8.13]
murG (HaloA020_33470): (GenBank) UDP-N-acetylglucosamine--N-acetylmuramyl-(pentapeptide) pyrophosphoryl-undecaprenol N-acetylglucosamine transferase [K02563; EC 2.4.1.227]
